L-ornithine degradation II (Stickland reaction) in an organism or community that the file does not name
Subsystem of akk_GCF_023516715.1 (Zhangjyfree/fast-mic-manuscript), a genome-scale metabolic model of an organism or community that the file does not name. It holds 6 reactions and 5 genes.

reaction | equation | compartment | EC | gene rule | PMID
rxn00417_c0: glutamine racemase | L-Glutamine <=> D-Glutamine | cytosol | 5.1.1.10, 5.1.1.1 | NZ_JAMGSI010000001_1_1051 or NZ_JAMGSI010000001_1_1125 or NZ_JAMGSI010000001_1_818 or NZ_JAMGSI010000001_1_991 | -
rxn00425_c0: serine racemase | L-Serine <=> D-Serine | cytosol | 5.1.1.10, 5.1.1.1 | NZ_JAMGSI010000001_1_1051 or NZ_JAMGSI010000001_1_1125 or NZ_JAMGSI010000001_1_818 or NZ_JAMGSI010000001_1_991 | -
rxn00472_c0: ornithine racemase | Ornithine <=> D-Ornithine | cytosol | 5.1.1.10, 5.1.1.1 | NZ_JAMGSI010000001_1_1051 or NZ_JAMGSI010000001_1_1125 or NZ_JAMGSI010000001_1_818 or NZ_JAMGSI010000001_1_991 | -
rxn00652_c0: 2-Amino-3-mercaptopropionic acid racemase | L-Cysteine <=> D-Cysteine | cytosol | 5.1.1.10, 5.1.1.1 | NZ_JAMGSI010000001_1_1051 or NZ_JAMGSI010000001_1_1125 or NZ_JAMGSI010000001_1_818 or NZ_JAMGSI010000001_1_991 | -
rxn01019_c0: Carbamoyl-phosphate:L-ornithine carbamoyltransferase | Carbamoylphosphate + Ornithine => Phosphate + H+ + Citrulline | cytosol | 2.1.3.3 | NZ_JAMGSI010000001_1_590 | -
rxn05955_c0: amino-acid racemase | L-Amino acid <=> D-Amino acid | cytosol | 5.1.1.10, 5.1.1.1 | NZ_JAMGSI010000001_1_1051 or NZ_JAMGSI010000001_1_1125 or NZ_JAMGSI010000001_1_818 or NZ_JAMGSI010000001_1_991 | -